Alternate Carbon Metabolism in Peptoniphilus obesi ph1
Subsystem of EMBL GEMs Peptoniphilus obesi ph1, a genome-scale metabolic model of Peptoniphilus obesi ph1. It holds 28 reactions and 20 genes.
The model file names no subsystems; reactions are grouped by the subsystem or pathway that their identifiers have in BiGG, VMH, KEGG or MetaCyc, so a group may be only a fragment of its pathway.

- 5-Dehydro-D-gluconate + H+ + NADPH <-> D-Gluconate + NADP+ in the cytosol. 5-dehydro-D-gluconate reductase (EC 1.1.1.69), encoded by WP_019132185.1.
- NAD+ + Butanol <-> Butanal + H+ + NADH in the cytosol. Alcohol dehydrogenase (butanol) (EC 1.1.1, 1.1.1.-), no gene assigned.
- Butanal + H2O + Ferredoxin (oxidized form 4:2) <-> Butyrate (n-C4:0) + 3 H+ + Ferredoxin (reduced form 4:2) in the cytosol. Butyraldehyde:ferredoxin oxidoreductase, no gene assigned.
- (S)-3-Methyl-2-oxopentanoate + CoA + Ferredoxin (oxidized form 4:2) <-> CO2 + H+ + 2-Methylbutanoyl-CoA + Ferredoxin (reduced form 4:2) in the cytosol. 3-methyl-2-oxopentanoate dehydrogenase (ferredoxin), no gene assigned.
- Allantoate + 2 H+ + 2 H2O -> CO2 + 2 Ammonium + (-)-Ureidoglycolate in the cytosol. Allantoate amidohydrolase (EC 3.5.3.9), no gene assigned.
- N-Acetyl-D-mannosamine + ATP -> N-Acetyl-D-mannosamine 6-phosphate + ADP + H+ in the cytosol. N-acetyl-D-mannosamine kinase (EC 2.7.1.60), encoded by WP_019132451.1.
- N-Acetyl-D-mannosamine 6-phosphate <-> N-Acetyl-D-glucosamine 6-phosphate in the cytosol. N-acetylmannosamine 6-phosphate epimerase (EC 5.1.3.9), no gene assigned.
- D Arabinose <-> D-Ribulose in the cytosol. L-fucose isomerase (EC 5.3.1.3), encoded by WP_081578474.1.
- L-Arginine + H2O -> L-Citrulline + Ammonium in the cytosol. Arginine deiminase (EC 3.5.3.6), encoded by WP_019131640.1.
- ATP + Deoxyribose -> 2-Deoxy-D-ribose 5-phosphate + ADP + H+ in the cytosol. Deoxyribokinase (EC 2.7.1.15), encoded by WP_019133151.1.
- 2-Deoxy-D-ribose 5-phosphate -> Acetaldehyde + Glyceraldehyde 3-phosphate in the cytosol. Deoxyribose-phosphate aldolase (EC 4.1.2.4), encoded by WP_019132359.1.
- D-Tagatose 1,6-biphosphate <-> Dihydroxyacetone phosphate + Glyceraldehyde 3-phosphate in the cytosol. Tagatose-bisphosphate aldolase (EC 4.1.2.40), no gene assigned.
- Glycerol 3-phosphate + NADP+ <-> Dihydroxyacetone phosphate + H+ + NADPH in the cytosol. Glycerol-3-phosphate dehydrogenase (NADP) (EC 1.1.1.94), encoded by WP_019132447.1.
- 2-Deoxy-D-ribose 1-phosphate <-> 2-Deoxy-D-ribose 5-phosphate in the cytosol. Phosphopentomutase 2 (deoxyribose) (EC 5.4.2.7), no gene assigned.
- ATP + D-Fructose 1-phosphate -> ADP + D-Fructose 1,6-bisphosphate + H+ in the cytosol. Fructose-1-phosphate kinase (EC 2.7.1.56), encoded by WP_019131651.1.
- Galactitol 1-phosphate + NAD+ <-> H+ + NADH + D-Tagatose 6-phosphate in the cytosol. Galactitol-1-phosphate dehydrogenase (EC 1.1.1.251, 1.1.1.), no gene assigned.
- ATP + D-Tagatose 6-phosphate -> ADP + H+ + D-Tagatose 1,6-biphosphate in the cytosol. Phosphofructokinase (EC 2.7.1.56), encoded by WP_019133153.1.
- Glycerol + NAD+ -> Dihydroxyacetone + H+ + NADH in the cytosol. Glycerol dehydrogenase (EC 1.1.1.6), encoded by WP_019132717.1.
- ATP + Glycerol -> ADP + Glycerol 3-phosphate + H+ in the cytosol. Glycerol kinase (EC 2.7.1.30), encoded by WP_019132764.1.
- H+ + Hydroxypyruvate + NADH -> (R)-Glycerate + NAD+ in the cytosol. Hydroxypyruvate reductase (NADH) (EC 1.1.1.81), encoded by WP_019132311.1 or WP_019133135.1 or WP_019133146.1.
- D-Glucose 1-phosphate <-> D-Glucose 6-phosphate in the cytosol. Phosphoglucomutase (EC 5.4.2.5), encoded by WP_019132105.1 or WP_019133208.1.
- D-Mannose 1-phosphate <-> D-Mannose 6-phosphate in the cytosol. Phosphomannomutase (EC 5.4.2.8), encoded by WP_019131652.1.
- ATP + D-Ribose -> ADP + H+ + Alpha-D-Ribose 5-phosphate in the cytosol. Ribokinase (EC 2.7.1.15), encoded by WP_019133151.1.
- ATP + CoA + Propionate (n-C3:0) -> ADP + Phosphate + Propanoyl-CoA in the cytosol. Acetate-CoA ligase (ADP-forming) (EC 6.2.1.13), no gene assigned.
- Phosphate + Propanoyl-CoA -> CoA + Propanoyl phosphate in the cytosol. Phosphate acetyltransferase (EC 2.3.1.8), encoded by WP_019133181.1.
- ADP + Propanoyl phosphate <-> ATP + Propionate (n-C3:0) in the cytosol. Propionate kinase (EC 2.7.2.15), encoded by WP_019132354.1.
- Formyl-CoA + Oxalate <-> Formate + Oxalyl-CoA in the cytosol. Formyl-CoA Transferase (EC 2.8.3.16), encoded by WP_019133070.1.
- H+ + Oxalyl-CoA -> CO2 + Formyl-CoA in the cytosol. Oxalyl-CoA decarboxylase (EC 4.1.1.8), no gene assigned.